Nucleotide salvage pathway in Mogibacterium timidum ATCC 33093
Subsystem of AGORA 1.03 Mogibacterium timidum ATCC 33093, a genome-scale metabolic model of Mogibacterium timidum ATCC 33093. It holds 4 reactions and 3 genes.

- Adenine + 5-Phospho-alpha-D-ribose 1-diphosphate => AMP + Diphosphate in the cytosol. Adenine Phosphoribosyltransferase (EC 2.4.2.7, 2.4.2.8), encoded by g.212219.CDS.180.
- Guanine + 5-Phospho-alpha-D-ribose 1-diphosphate => GMP + Diphosphate in the cytosol. Guanine Phosphoribosyltransferase (EC 2.4.2.22, 2.4.2.7, 2.4.2.8), encoded by g.212219.CDS.73.
- Hypoxanthine + 5-Phospho-alpha-D-ribose 1-diphosphate => IMP + Diphosphate in the cytosol. Hypoxanthine Phosphoribosyltransferase (Hypoxanthine) (EC 2.4.2.8), encoded by g.212219.CDS.73.
- 5-Phospho-alpha-D-ribose 1-diphosphate + uracil => Diphosphate + UMP in the cytosol. uracil phosphoribosyltransferase (EC 2.4.2.9), encoded by unknown gene and g.212219.CDS.137.